One subsystem of AGORA2 Exiguobacterium nov ERR2221364, a genome-scale metabolic model of Exiguobacterium nov ERR2221364, version 2.01: 55 reactions and 25 genes.

1. CDP-glycerol polyglycerophosphate glycerophosphotransferase
   N-Acetyl-beta-D-mannosaminyl-1,4-N-acetyl-D- glucosaminyldiphosphoundecaprenol + 45 CDPglycerol <=> 45 CMP + 45 H+ + Prenol-45n teichoic acid  (cytosol)
   Genes: ERR2221364.contigs.RAST.CDS.856 and ERR2221364.contigs.RAST.CDS.858

2. D-alanine-polyphosphoribitol ligase
   45 D-alanine + 45 ATP + Prenol-45n teichoic acid => 45 AMP + 45 H2O + 45 Diphosphate + Prenol-45n teichoic acid-alanine substituted  (cytosol)

3. Teichoic acid D-alanine substituted export
   Peptidoglycan polymer (n-1 subunits) + Prenol-45n teichoic acid-alanine substituted <=> glycerol teichoic acid (n=45), linked, D-ala substituted + Undecaprenyl phosphate  (cytosol)
   Genes: (ERR2221364.contigs.RAST.CDS.1402 or ERR2221364.contigs.RAST.CDS.1027) and (ERR2221364.contigs.RAST.CDS.1403 or ERR2221364.contigs.RAST.CDS.1026)

4. UDP-N-acetylglucosamine:undecaprenylphosphate N-acetylglucosamine -1-phosphate transferase, EC 2.7.8.33
   UDP-N-acetyl-alpha-D-glucosamine(2-) + Undecaprenyl phosphate => UMP + Undecaprenyl diphospho N-acetyl-glucosamine  (cytosol)
   Genes: ERR2221364.contigs.RAST.CDS.1884

5. Minor teichoic acid synthesis (n=30)
   H2O + 30 UDP-N-acetyl-D-galactosamine(2-) + 30 UDPglucose <=> minor teichoic acid (acetylgalactosamine glucose phosphate, n=30) + 30 UDP + 30 UMP  (cytosol)

6. phospho-N-acetylmuramoyl-pentapeptide-transferase (gamma-glutamate), EC 2.7.8.13
   UDP-N-acetylmuramoyl-L-alanyl-gamma-D-glutamyl-L-lysyl-D-alanyl-D-alanine + Undecaprenyl phosphate => Undecaprenyl-diphospho-N-acetylmuramoyl-L-alanyl-gamma-D-glutamyl-L-lysyl-D-alanyl-D-alanine + UMP  (cytosol)
   Genes: ERR2221364.contigs.RAST.CDS.3068

7. UDP-N-acetylglucosamine-N-acetylmuramyl-(pentapeptide)pyrophosphoryl-undecaprenol N-acetylglucosamine transferase, EC 2.4.1.227
   Undecaprenyl-diphospho-N-acetylmuramoyl-L-alanyl-gamma-D-glutamyl-L-lysyl-D-alanyl-D-alanine + UDP-N-acetyl-alpha-D-glucosamine(2-) => H+ + Undecaprenyl-diphospho-N-acetylmuramoyl-(N-acetylglucosamine)-L-alanyl-gamma-D-glutamyl-L-lysyl-D-alanyl-D-alanine + UDP  (cytosol)
   Genes: ERR2221364.contigs.RAST.CDS.3070

8. glutamine synthetase (uaaGgla), EC 6.3.1.2
   ATP + Ammonium + Undecaprenyl-diphospho-N-acetylmuramoyl-(N-acetylglucosamine)-L-alanyl-gamma-D-glutamyl-L-lysyl-D-alanyl-D-alanine => ADP + H+ + phosphate + Undecaprenyl-diphospho-N-acetylmuramoyl-(N-acetylglucosamine)-L-alanyl-D-isoglutaminyl-L-lysyl-D-alanyl-D-alanine  (cytosol)
   Genes: ERR2221364.contigs.RAST.CDS.681

9. phospho-N-acetylmuramoyl-pentapeptide-transferase (meso-2,6-diaminopimelate), EC 2.7.8.13
   Undecaprenyl phosphate + UDP-N-acetylmuramoyl-L-alanyl-D-glutamyl-meso-2,6-diaminopimeloyl-D-alanyl-D-alanine => Undecaprenyl-diphospho-N-acetylmuramoyl-L-alanyl-D-glutamyl-meso-2,6-diaminopimeloyl-D-alanyl-D-alanine + UMP  (cytosol)
   Genes: ERR2221364.contigs.RAST.CDS.3068

10. UDP-N-acetylglucosamine-N-acetylmuramyl-(pentapeptide)pyrophosphoryl-undecaprenol N-acetylglucosamine transferase, EC 2.4.1.227
   UDP-N-acetyl-alpha-D-glucosamine(2-) + Undecaprenyl-diphospho-N-acetylmuramoyl-L-alanyl-D-glutamyl-meso-2,6-diaminopimeloyl-D-alanyl-D-alanine => H+ + Undecaprenyl-diphospho-N-acetylmuramoyl-(N-acetylglucosamine)-L-ala-D-glu-meso-2,6-diaminopimeloyl-D-ala-D-ala + UDP  (cytosol)
   Genes: ERR2221364.contigs.RAST.CDS.3070

11. glutamine synthetase (uaagmda), EC 6.3.1.2
   ATP + Ammonium + Undecaprenyl-diphospho-N-acetylmuramoyl-(N-acetylglucosamine)-L-ala-D-glu-meso-2,6-diaminopimeloyl-D-ala-D-ala => ADP + H+ + phosphate + Undecaprenyl-diphospho-N-acetylmuramoyl-(N-acetylglucosamine)-L-alanyl-D-glutaminyl-meso-2,6-diaminopimeloyl-D-alanyl-D-alanine  (cytosol)
   Genes: ERR2221364.contigs.RAST.CDS.681

12. Peptidoglycan subunit synthesis
   Peptidoglycan polymer (n-1 subunits) + H+ + Undecaprenyl-diphospho-N-acetylmuramoyl-(N-acetylglucosamine)-L-ala-D-glu-meso-2,6-diaminopimeloyl-D-ala-D-ala => Peptidoglycan polymer (n subunits) + CO2 + Undecaprenyl diphosphate  (cytosol)
   Genes: ERR2221364.contigs.RAST.CDS.3266 or ERR2221364.contigs.RAST.CDS.2798 or ERR2221364.contigs.RAST.CDS.164

13. undecaprenyl-diphosphatase, EC 3.6.1.27
   H2O + Undecaprenyl diphosphate => H+ + phosphate + Undecaprenyl phosphate  (cytosol)
   Genes: ERR2221364.contigs.RAST.CDS.1479

14. Teichoic acid glucose substituted export
   Peptidoglycan polymer (n-1 subunits) + Prenol-45n teichoic acid-glucose substituted <=> glycerol teichoic acid (n=45), linked, glucose substituted + Undecaprenyl phosphate  (cytosol)
   Genes: (ERR2221364.contigs.RAST.CDS.1402 or ERR2221364.contigs.RAST.CDS.1027) and (ERR2221364.contigs.RAST.CDS.1403 or ERR2221364.contigs.RAST.CDS.1026)

15. Teichoic acid unsubstituted export
   Peptidoglycan polymer (n-1 subunits) + Prenol-45n teichoic acid <=> glycerol teichoic acid (n=45), linked, unsubstituted + Undecaprenyl phosphate  (cytosol)
   Genes: (ERR2221364.contigs.RAST.CDS.1402 or ERR2221364.contigs.RAST.CDS.1027) and (ERR2221364.contigs.RAST.CDS.1026 or ERR2221364.contigs.RAST.CDS.1403)

16. Polyglycerol-phosphate alpha-glucosyltransferase
   Prenol-45n teichoic acid + 45 UDPglucose <=> 45 H+ + Prenol-45n teichoic acid-glucose substituted + 45 UDP  (cytosol)
   Genes: ERR2221364.contigs.RAST.CDS.1065

17. glucosamine-1-phosphate N-acetyltransferase, EC 2.3.1.157
   Acetyl-CoA + D-Glucosamine 1-phosphate => N-Acetyl-D-glucosamine 1-phosphate + CoA + H+  (cytosol)
   Genes: ERR2221364.contigs.RAST.CDS.1759 and ERR2221364.contigs.RAST.CDS.1759

18. glutamine synthetase (uaaAgld), EC 6.3.1.2
   ATP + Ammonium + Undecaprenyl-diphospho-N-acetylmuramoyl-(N-acetylglucosamine)-L-alanyl-D-glutamyl-L-lysyl-D-alanyl-D-alanine => ADP + H+ + phosphate + Undecaprenyl-diphospho-N-acetylmuramoyl-(N-acetylglucosamine)-L-alanyl-D-glutaminyl-L-lysyl-D-alanyl-D-alanine  (cytosol)
   Genes: ERR2221364.contigs.RAST.CDS.681

19. Hexadecanoyl(palmitoyl)-glycerol-3-phosphate O-acyltransferase
   Glycerol 3-phosphate + fa6coa,Iso-C16:0 CoA Isohexadecanoyl-CoA <=> 1-hexadecanoyl-sn-glycerol 3-phosphate + CoA  (cytosol)
   Genes: ERR2221364.contigs.RAST.CDS.736 and ERR2221364.contigs.RAST.CDS.3121

20. phosphoglucosamine mutase, EC 5.4.2.10
   D-Glucosamine 1-phosphate <=> D-Glucosamine 6-phosphate  (cytosol)
   Genes: ERR2221364.contigs.RAST.CDS.1074

21. Stearoyl-glycerol-3-phosphate O-acyltransferase
   Glycerol 3-phosphate + Stearoyl-CoA (n-C18:0CoA) => 1-octadecanoyl-sn-glycerol 3-phosphate + CoA  (cytosol)
   Genes: ERR2221364.contigs.RAST.CDS.736 and ERR2221364.contigs.RAST.CDS.3121

22. Tetradecanoyl-CoA(myristoyl)-glycerol-3-phosphate O-acyltransferase
   Glycerol 3-phosphate + Tetradecanoyl-CoA (n-C14:0CoA) <=> 1-tetradecanoyl-sn-glycerol 3-phosphate + CoA  (cytosol)
   Genes: ERR2221364.contigs.RAST.CDS.736 and ERR2221364.contigs.RAST.CDS.3121

23. myristoyl-lipoteichoic acid synthesis (n=24), linked, unsubstituted, EC 2.7.8.12
   24 CDPglycerol + Diglucosyl-1,2 dimyristoylglycerol <=> 24 CMP + 24 H+ + Myristoyllipoteichoic acid (n=24), linked, unsubstituted  (cytosol)
   Genes: ERR2221364.contigs.RAST.CDS.856

24. Myristoyl-lipoteichoic acid synthesis n=24 linked glucose substituted
   Myristoyllipoteichoic acid (n=24), linked, unsubstituted + 24 UDPglucose <=> 24 H+ + Myristoyllipoteichoic acid (n=24), linked, glucose substituted + 24 UDP  (cytosol)
   Genes: ERR2221364.contigs.RAST.CDS.1065

25. myristoyl-lipoteichoic acid synthesis (n=24), linked, N-acetylglucosamine substituted, EC 2.7.8.-
   Myristoyllipoteichoic acid (n=24), linked, unsubstituted + 24 UDP-N-acetyl-alpha-D-glucosamine(2-) <=> 24 H+ + Myristoyllipoteichoic acid (n=24), linked, N-acetyl-D-glucosamine + 24 UDP  (cytosol)
   Genes: ERR2221364.contigs.RAST.CDS.1884

26. palmitoyl-lipoteichoic acid synthesis (n=24), linked, unsubstituted, EC 2.7.8.12
   24 CDPglycerol + Diglucosyl-1,2 dipalmitoylglycerol <=> 24 CMP + 24 H+ + Palmitoyllipoteichoic acid (n=24), linked, unsubstituted  (cytosol)
   Genes: ERR2221364.contigs.RAST.CDS.856

27. Palmitoyl-lipoteichoic acid synthesis n=24 linked glucose substituted
   Palmitoyllipoteichoic acid (n=24), linked, unsubstituted + 24 UDPglucose <=> 24 H+ + Palmitoyllipoteichoic acid (n=24), linked, glucose substituted + 24 UDP  (cytosol)
   Genes: ERR2221364.contigs.RAST.CDS.1065

28. palmitoyl-lipoteichoic acid synthesis (n=24), linked, N-acetylglucosamine substituted, EC 2.7.8.-
   Palmitoyllipoteichoic acid (n=24), linked, unsubstituted + 24 UDP-N-acetyl-alpha-D-glucosamine(2-) <=> 24 H+ + Palmitoyllipoteichoic acid (n=24), linked, N-acetyl-D-glucosamine + 24 UDP  (cytosol)
   Genes: ERR2221364.contigs.RAST.CDS.1884

29. stearoyl-lipoteichoic acid synthesis (n=24), linked, unsubstituted, EC 2.7.8.12
   24 CDPglycerol + Diglucosyl-1,2 distearoylglycerol <=> 24 CMP + 24 H+ + Stearoyllipoteichoic acid (n=24), linked, unsubstituted  (cytosol)
   Genes: ERR2221364.contigs.RAST.CDS.856

30. Stearoyl-lipoteichoic acsd synthesis n=24 linked glucose substituted
   Stearoyllipoteichoic acid (n=24), linked, unsubstituted + 24 UDPglucose <=> 24 H+ + Stearoyllipoteichoic acid (n=24), linked, glucose substituted + 24 UDP  (cytosol)
   Genes: ERR2221364.contigs.RAST.CDS.1065

31. stearoyl-lipoteichoic acid synthesis (n=24), linked, N-acetylglucosamine substituted, EC 2.7.8.-
   Stearoyllipoteichoic acid (n=24), linked, unsubstituted + 24 UDP-N-acetyl-alpha-D-glucosamine(2-) <=> 24 H+ + Stearoyllipoteichoic acid (n=24), linked, N-acetyl-D-glucosamine + 24 UDP  (cytosol)
   Genes: ERR2221364.contigs.RAST.CDS.1884

32. anteisopentadecanoyl-lipoteichoic acid synthesis (n=24), linked, unsubstituted, EC 2.7.8.12
   24 CDPglycerol + Diglucosyl-1,2 dianteisopentadecanoylglycerol <=> Anteisopentadecanoyllipoteichoic acid (n=24), linked, unsubstituted + 24 CMP + 24 H+  (cytosol)
   Genes: ERR2221364.contigs.RAST.CDS.856

33. Anteisopentadecanoyl-lipoteichoic acid synthesis n=24 linked glucose substituted
   Anteisopentadecanoyllipoteichoic acid (n=24), linked, unsubstituted + 24 UDPglucose <=> Anteisopentadecanoyllipoteichoic acid (n=24), linked, glucose substituted + 24 H+ + 24 UDP  (cytosol)
   Genes: ERR2221364.contigs.RAST.CDS.1065

34. anteisopentadecanoyl-lipoteichoic acid synthesis (n=24), linked, N-acetylglucosamine substituted, EC 2.7.8.-
   Anteisopentadecanoyllipoteichoic acid (n=24), linked, unsubstituted + 24 UDP-N-acetyl-alpha-D-glucosamine(2-) <=> Anteisopentadecanoyllipoteichoic acid (n=24), linked, N-acetyl-D-glucosamine + 24 H+ + 24 UDP  (cytosol)
   Genes: ERR2221364.contigs.RAST.CDS.1884

35. anteisoheptadecanoyl-lipoteichoic acid synthesis (n=24), linked, unsubstituted, EC 2.7.8.12
   24 CDPglycerol + Diglucosyl-1,2 dianteisoheptadecanoylglycerol <=> Anteisoheptadecanoyllipoteichoic acid (n=24), linked, unsubstituted + 24 CMP + 24 H+  (cytosol)
   Genes: ERR2221364.contigs.RAST.CDS.856

36. Anteisoheptadecanoyl-lipoteichoic acid synthesis n=24 linked glucose substituted
   Anteisoheptadecanoyllipoteichoic acid (n=24), linked, unsubstituted + 24 UDPglucose <=> Anteisoheptadecanoyllipoteichoic acid (n=24), linked, glucose substituted + 24 H+ + 24 UDP  (cytosol)
   Genes: ERR2221364.contigs.RAST.CDS.1065

37. anteisoheptadecanoyl-lipoteichoic acid synthesis (n=24), linked, N-acetylglucosamine substituted, EC 2.7.8.-
   Anteisoheptadecanoyllipoteichoic acid (n=24), linked, unsubstituted + 24 UDP-N-acetyl-alpha-D-glucosamine(2-) <=> Anteisoheptadecanoyllipoteichoic acid (n=24), linked, N-acetyl-D-glucosamine + 24 H+ + 24 UDP  (cytosol)
   Genes: ERR2221364.contigs.RAST.CDS.1884

38. isotetradecanoyl-lipoteichoic acid synthesis (n=24), linked, unsubstituted, EC 2.7.8.12
   24 CDPglycerol + Diglucosyl-1,2 diisotetradecanoylglycerol <=> 24 CMP + 24 H+ + Isotetradecanoyllipoteichoic acid (n=24), linked, unsubstituted  (cytosol)
   Genes: ERR2221364.contigs.RAST.CDS.856

39. Isotetradecanoyl-lipoteichoic acid synthesis n=24 linked glucose substituted
   Isotetradecanoyllipoteichoic acid (n=24), linked, unsubstituted + 24 UDPglucose <=> 24 H+ + Isotetradecanoyllipoteichoic acid (n=24), linked, glucose substituted + 24 UDP  (cytosol)
   Genes: ERR2221364.contigs.RAST.CDS.1065

40. isotetradecanoyl-lipoteichoic acid synthesis (n=24), linked, N-acetylglucosamine substituted, EC 2.7.8.-
   Isotetradecanoyllipoteichoic acid (n=24), linked, unsubstituted + 24 UDP-N-acetyl-alpha-D-glucosamine(2-) <=> 24 H+ + Isotetradecanoyllipoteichoic acid (n=24), linked, N-acetyl-D-glucosamine + 24 UDP  (cytosol)
   Genes: ERR2221364.contigs.RAST.CDS.1884

41. isopentadecanoyl-lipoteichoic acid synthesis (n=24), linked, unsubstituted, EC 2.7.8.12
   24 CDPglycerol + Diglucosyl-1,2 diisopentadecanoylglycerol <=> 24 CMP + 24 H+ + Isopentadecanoyllipoteichoic acid (n=24), linked, unsubstituted  (cytosol)
   Genes: ERR2221364.contigs.RAST.CDS.856

42. Isopentadecanoyl-lipoteichoic acid synthesis n=24 linked glucose substituted
   Isopentadecanoyllipoteichoic acid (n=24), linked, unsubstituted + 24 UDPglucose <=> 24 H+ + Isopentadecanoyllipoteichoic acid (n=24), linked, glucose substituted + 24 UDP  (cytosol)
   Genes: ERR2221364.contigs.RAST.CDS.1065

43. isopentadecanoyl-lipoteichoic acid synthesis (n=24), linked, N-acetylglucosamine substituted, EC 2.7.8.-
   Isopentadecanoyllipoteichoic acid (n=24), linked, unsubstituted + 24 UDP-N-acetyl-alpha-D-glucosamine(2-) <=> 24 H+ + Isopentadecanoyllipoteichoic acid (n=24), linked, N-acetyl-D-glucosamine + 24 UDP  (cytosol)
   Genes: ERR2221364.contigs.RAST.CDS.1884

44. isohexadecanoyl-lipoteichoic acid synthesis (n=24), linked, unsubstituted, EC 2.7.8.12
   24 CDPglycerol + Diglucosyl-1,2 diisohexadecanoylglycerol <=> 24 CMP + 24 H+ + Isohexadecanoyllipoteichoic acid (n=24), linked, unsubstituted  (cytosol)
   Genes: ERR2221364.contigs.RAST.CDS.856

45. Isohexadecanoyl-lipoteichoic acid synthesis n=24 linked glucose substituted
   Isohexadecanoyllipoteichoic acid (n=24), linked, unsubstituted + 24 UDPglucose <=> 24 H+ + Isohexadecanoyllipoteichoic acid (n=24), linked, glucose substituted + 24 UDP  (cytosol)
   Genes: ERR2221364.contigs.RAST.CDS.1065

46. isohexadecanoyl-lipoteichoic acid synthesis (n=24), linked, N-acetylglucosamine substituted, EC 2.7.8.-
   Isohexadecanoyllipoteichoic acid (n=24), linked, unsubstituted + 24 UDP-N-acetyl-alpha-D-glucosamine(2-) <=> 24 H+ + Isohexadecanoyllipoteichoic acid (n=24), linked, N-acetyl-D-glucosamine + 24 UDP  (cytosol)
   Genes: ERR2221364.contigs.RAST.CDS.1884

47. isoheptadecanoyl-lipoteichoic acid synthesis (n=24), linked, unsubstituted, EC 2.7.8.12
   24 CDPglycerol + Diglucosyl-1,2 diisoheptadecanoylglycerol <=> 24 CMP + 24 H+ + Isoheptadecanoyllipoteichoic acid (n=24), linked, unsubstituted  (cytosol)
   Genes: ERR2221364.contigs.RAST.CDS.856

48. Isoheptadecanoyl-lipoteichoic acid synthesis n=24 linked glucose substituted
   Isoheptadecanoyllipoteichoic acid (n=24), linked, unsubstituted + 24 UDPglucose <=> 24 H+ + Isoheptadecanoyllipoteichoic acid (n=24), linked, glucose substituted + 24 UDP  (cytosol)
   Genes: ERR2221364.contigs.RAST.CDS.1065

49. isoheptadecanoyl-lipoteichoic acid synthesis (n=24), linked, N-acetylglucosamine substituted, EC 2.7.8.-
   Isoheptadecanoyllipoteichoic acid (n=24), linked, unsubstituted + 24 UDP-N-acetyl-alpha-D-glucosamine(2-) <=> 24 H+ + Isoheptadecanoyllipoteichoic acid (n=24), linked, N-acetyl-D-glucosamine + 24 UDP  (cytosol)
   Genes: ERR2221364.contigs.RAST.CDS.1884

50. UDP-N-acetylenolpyruvoylglucosamine reductase, EC 1.1.1.158
   H+ + NADPH + UDP-N-acetyl-3-O-(1-carboxyvinyl)-D-glucosamine => NADP+ + UDP-N-acetylmuramate  (cytosol)
   Genes: ERR2221364.contigs.RAST.CDS.2511

51. UDP-N-acetylmuramoyl-L-alanine synthetase, EC 6.3.2.8
   L-alanine + ATP + UDP-N-acetylmuramate => ADP + H+ + phosphate + UDP-N-acetylmuramoyl-L-alanine  (cytosol)
   Genes: ERR2221364.contigs.RAST.CDS.2785

52. UDP-N-acetylmuramoyl-L-alanyl-D-glutamate synthetase, EC 6.3.2.9
   ATP + D-Glutamate + UDP-N-acetylmuramoyl-L-alanine => ADP + H+ + phosphate + UDP-N-acetylmuramoyl-L-alanyl-D-glutamate  (cytosol)
   Genes: ERR2221364.contigs.RAST.CDS.3069

53. UDP-N-acetylmuramoyl-L-alanyl-D-glutamyl-meso-2,6-diaminopimelate synthetase, EC 6.3.2.13
   meso-2,6-Diaminoheptanedioate + ATP + UDP-N-acetylmuramoyl-L-alanyl-D-glutamate => ADP + H+ + phosphate + UDP-N-acetylmuramoyl-L-alanyl-D-gamma-glutamyl-meso-2,6-diaminopimelate  (cytosol)
   Genes: ERR2221364.contigs.RAST.CDS.2858 or ERR2221364.contigs.RAST.CDS.3201

54. UDP-N-acetylmuramoyl-L-alanyl-D-glutamyl-meso-2,6-diaminopimeloyl-D-alanyl-D-alanine synthetase, EC 6.3.2.15
   D-Alanyl-D-alanine + ATP + UDP-N-acetylmuramoyl-L-alanyl-D-gamma-glutamyl-meso-2,6-diaminopimelate => ADP + H+ + phosphate + UDP-N-acetylmuramoyl-L-alanyl-D-glutamyl-meso-2,6-diaminopimeloyl-D-alanyl-D-alanine  (cytosol)

55. Undecaprenyl diphosphate synthase, EC 2.5.1.31
   Farnesyl diphosphate + 8 Isopentenyl diphosphate => 8 Diphosphate + Undecaprenyl diphosphate  (cytosol)
   Genes: ERR2221364.contigs.RAST.CDS.3184

Subsystem: Cell wall biosynthesis